Lysine degradation - Lysobacter enzymogenes C3
KEGG pathway lez00310
Organism: Lysobacter enzymogenes C3 (Prokaryotes > Bacteria > other Gammaproteobacteria > Lysobacter)
The steps and any description are KEGG's general ones. This genome's genes are matched to them by orthology.
Class: Metabolism > Amino acid metabolism

Reactions
  Glutaryl-CoA => Crotonoyl-CoA. Glutaryl-CoA + Electron-transferring flavoprotein <=> Crotonoyl-CoA + Reduced electron-transferring flavoprotein + CO2 (R02488, EC 1.3.8.6). Catalysed by glutaryl-CoA dehydrogenase: GLE_3055.
  Crotonoyl-CoA => (S)-3-Hydroxybutanoyl-CoA. (S)-3-Hydroxybutanoyl-CoA <=> Crotonoyl-CoA + H2O (R03026, EC 4.2.1.17). Catalysed by 3-hydroxyacyl-CoA dehydrogenase / enoyl-CoA hydratase / 3-hydroxybutyryl-CoA epimerase: fadJ (GLE_1702).
  (S)-3-Hydroxybutanoyl-CoA <=> Acetoacetyl-CoA. (S)-3-Hydroxybutanoyl-CoA + NAD+ <=> Acetoacetyl-CoA + NADH + H+ (R01975, EC 1.1.1.35). Catalysed by 3-hydroxyacyl-CoA dehydrogenase / enoyl-CoA hydratase / 3-hydroxybutyryl-CoA epimerase: fadJ.
  Acetoacetyl-CoA => Acetyl-CoA. 2 Acetyl-CoA <=> CoA + Acetoacetyl-CoA (R00238, EC 2.3.1.9). Catalysed by acetyl-CoA C-acetyltransferase: GLE_1971, GLE_5043.
  L-Lysine <=> D-Lysine (R00460, EC 5.1.1.10). Catalysed by amino-acid racemase: GLE_5274.
  L-2-Aminoadipate 6-semialdehyde <=> L-2-Aminoadipate (R13037). Catalysed by L-aminoadipate-semialdehyde dehydrogenase: GLE_1765.
  [Dihydrolipoyllysine-residue succinyltransferase] S-glutaryldihydrolipoyllysine => Glutaryl-CoA. Glutaryl-CoA + Enzyme N6-(dihydrolipoyl)lysine <=> CoA + [Dihydrolipoyllysine-residue succinyltransferase] S-glutaryldihydrolipoyllysine (R02571, EC 2.3.1.61). Catalysed by 2-oxoglutarate dehydrogenase E2 component (dihydrolipoamide succinyltransferase): sucB (GLE_2724).
  Enzyme N6-(dihydrolipoyl)lysine => Enzyme N6-(lipoyl)lysine. Enzyme N6-(dihydrolipoyl)lysine + NAD+ <=> Enzyme N6-(lipoyl)lysine + NADH + H+ (R07618, EC 1.8.1.4). Catalysed by dihydrolipoyl dehydrogenase: GLE_2725, GLE_0677.
